# Folate biosynthesis - Halomonas sp. DN3
KEGG pathway hadn00790
Organism: Halomonas sp. DN3 (Prokaryotes > Bacteria > other Gammaproteobacteria > Halomonas)
The steps and any description are KEGG's general ones. This genome's genes are matched to them by orthology.
Only part of this genome's gene assignments is listed here.
Class: Metabolism > Metabolism of cofactors and vitamins

[Tetrahydrofolate biosynthesis, GTP => THF (module M00126, partly present)]
(1) GTP => Formamidopyrimidine nucleoside triphosphate. GTP + H2O <=> Formamidopyrimidine nucleoside triphosphate (R00428, EC 3.5.4.16). Catalysed by GTP cyclohydrolase IA: folE (NKF27_12600); GTP cyclohydrolase IB: folE2 (NKF27_14565).
(2) Formamidopyrimidine nucleoside triphosphate => 2,5-Diaminopyrimidine nucleoside triphosphate. Formamidopyrimidine nucleoside triphosphate + H2O <=> 2,5-Diaminopyrimidine nucleoside triphosphate + Formate (R05046, EC 3.5.4.16). Catalysed by GTP cyclohydrolase IA: folE; GTP cyclohydrolase IB: folE2.
(3) 2,5-Diaminopyrimidine nucleoside triphosphate <=> 2,5-Diamino-6-(5'-triphosphoryl-3',4'-trihydroxy-2'-oxopentyl)-amino-4-oxopyrimidine (R05048, EC 3.5.4.16). Catalysed by GTP cyclohydrolase IA: folE; GTP cyclohydrolase IB: folE2.
(4) 2,5-Diamino-6-(5'-triphosphoryl-3',4'-trihydroxy-2'-oxopentyl)-amino-4-oxopyrimidine => 7,8-Dihydroneopterin 3'-triphosphate. 7,8-Dihydroneopterin 3'-triphosphate + H2O <=> 2,5-Diamino-6-(5'-triphosphoryl-3',4'-trihydroxy-2'-oxopentyl)-amino-4-oxopyrimidine (R04639, EC 3.5.4.16). Catalysed by GTP cyclohydrolase IA: folE; GTP cyclohydrolase IB: folE2.
(5) 7,8-Dihydroneopterin 3'-triphosphate => Dihydroneopterin phosphate. Reaction R04638.
(6) Dihydroneopterin phosphate => 7,8-Dihydroneopterin. Reaction R04621.
(7) 7,8-Dihydroneopterin => 6-(Hydroxymethyl)-7,8-dihydropterin. 7,8-Dihydroneopterin <=> Glycolaldehyde + 6-(Hydroxymethyl)-7,8-dihydropterin (R03504, EC 4.1.2.25). Catalysed by 7,8-dihydroneopterin aldolase/epimerase/oxygenase: folB (NKF27_03775).
(8) 6-(Hydroxymethyl)-7,8-dihydropterin => 6-Hydroxymethyl-7,8-dihydropterin diphosphate. ATP + 6-(Hydroxymethyl)-7,8-dihydropterin <=> AMP + 6-Hydroxymethyl-7,8-dihydropterin diphosphate (R03503, EC 2.7.6.3). Catalysed by 2-amino-4-hydroxy-6-hydroxymethyldihydropteridine diphosphokinase: folK (NKF27_03770), folK (NKF27_18895).
(9) From the product of step 7: 6-(Hydroxymethyl)-7,8-dihydropterin => Dihydropteroate. 6-(Hydroxymethyl)-7,8-dihydropterin + 4-Aminobenzoate <=> Dihydropteroate + H2O (R03066, EC 2.5.1.15). Catalysed by dihydropteroate synthase: folP (NKF27_01160).
(10) From the product of step 8: 6-Hydroxymethyl-7,8-dihydropterin diphosphate => Dihydropteroate. 6-Hydroxymethyl-7,8-dihydropterin diphosphate + 4-Aminobenzoate <=> Diphosphate + Dihydropteroate (R03067, EC 2.5.1.15). Catalysed by dihydropteroate synthase: folP.
(11) Dihydropteroate => Dihydrofolate. ATP + Dihydropteroate + L-Glutamate <=> ADP + Orthophosphate + Dihydrofolate (R02237, EC 6.3.2.12, 6.3.2.17). Catalysed by dihydrofolate synthase / folylpolyglutamate synthase: folC (NKF27_12085).
(12) Dihydrofolate <=> Tetrahydrofolate. Tetrahydrofolate + NAD+ <=> Dihydrofolate + NADH + H+ (R00936, EC 1.5.1.3). Catalysed by dihydromonapterin reductase / dihydrofolate reductase: folM (NKF27_17110). Alternatively: Tetrahydrofolate + NADP+ <=> Dihydrofolate + NADPH + H+ (R00939, EC 1.5.1.3). Catalysed by dihydromonapterin reductase / dihydrofolate reductase: folM.

[PreQ1 biosynthesis, GTP => 7-Aminomethyl-7-deazaguanine (module M00988, partly present)]
(1) GTP => Formamidopyrimidine nucleoside triphosphate. Reaction R00428 (folE, folE2), as in step 1 of module M00126.
(2) Formamidopyrimidine nucleoside triphosphate => 2,5-Diaminopyrimidine nucleoside triphosphate. Reaction R05046 (folE, folE2), as in step 2 of module M00126.
(3) 2,5-Diaminopyrimidine nucleoside triphosphate => 2,5-Diamino-6-(5'-triphosphoryl-3',4'-trihydroxy-2'-oxopentyl)-amino-4-oxopyrimidine. Reaction R05048 (folE, folE2), as in step 3 of module M00126.
(4) 2,5-Diamino-6-(5'-triphosphoryl-3',4'-trihydroxy-2'-oxopentyl)-amino-4-oxopyrimidine => 7,8-Dihydroneopterin 3'-triphosphate. Reaction R04639 (folE, folE2), as in step 4 of module M00126.
(5) 7,8-Dihydroneopterin 3'-triphosphate => 6-Carboxy-5,6,7,8-tetrahydropterin. Reaction R09959.
(6) 6-Carboxy-5,6,7,8-tetrahydropterin => 7-Carboxy-7-carbaguanine. 6-Carboxy-5,6,7,8-tetrahydropterin <=> 7-Carboxy-7-carbaguanine + Ammonia (R10002, EC 4.3.99.3). Catalysed by 7-carboxy-7-deazaguanine synthase: queE (NKF27_09220).
(7) 7-Carboxy-7-carbaguanine => 7-Cyano-7-carbaguanine. 2 ATP + Ammonia + 7-Carboxy-7-carbaguanine <=> 2 AMP + 2 Diphosphate + 7-Cyano-7-carbaguanine (R09978, EC 6.3.4.20). Catalysed by 7-cyano-7-deazaguanine synthase: queC (NKF27_09225).
(8) 7-Cyano-7-carbaguanine => 7-Aminomethyl-7-carbaguanine. 7-Aminomethyl-7-carbaguanine + 2 NADP+ <=> 7-Cyano-7-carbaguanine + 2 NADPH + 2 H+ (R07605, EC 1.7.1.13). Catalysed by 7-cyano-7-deazaguanine reductase: queF (NKF27_06095).

[Molybdenum cofactor biosynthesis, GTP => molybdenum cofactor (module M00880, partly present)]
(1) GTP => (8S)-3',8-Cyclo-7,8-dihydroguanosine 5'-triphosphate. GTP + S-Adenosyl-L-methionine + Reduced acceptor <=> (8S)-3',8-Cyclo-7,8-dihydroguanosine 5'-triphosphate + 5'-Deoxyadenosine + L-Methionine + Acceptor (R09394, EC 4.1.99.22). Catalysed by GTP 3',8-cyclase: moaA (NKF27_11510).
(2) (8S)-3',8-Cyclo-7,8-dihydroguanosine 5'-triphosphate => Precursor Z. (8S)-3',8-Cyclo-7,8-dihydroguanosine 5'-triphosphate + H2O <=> Precursor Z + Diphosphate (R11372, EC 4.6.1.17). Catalysed by cyclic pyranopterin monophosphate synthase: moaC (NKF27_11520).
(3) Precursor Z => Molybdopterin. Precursor Z + 2 Thiocarboxy-[sulfur-carrier protein] <=> Molybdopterin + 2 Sulfur-carrier protein (R09395, EC 2.8.1.12). Catalysed by molybdopterin synthase catalytic subunit: moaE (NKF27_11515).
(4) Molybdopterin => Adenylated molybdopterin. ATP + Molybdopterin <=> Diphosphate + Adenylated molybdopterin (R09726, EC 2.7.7.75). Catalysed by molybdopterin adenylyltransferase: moaB (NKF27_10350), moaB (NKF27_11995).
(5) Adenylated molybdopterin => Molybdoenzyme molybdenum cofactor. Reaction R09735.

[Further reactions]
* GTP => 2,5-Diamino-6-(5-phospho-D-ribosylamino)pyrimidin-4(3H)-one. GTP + 4 H2O <=> Formate + 2,5-Diamino-6-(5-phospho-D-ribosylamino)pyrimidin-4(3H)-one + 2 Orthophosphate (R00425, EC 3.5.4.25). Catalysed by GTP cyclohydrolase II: ribA (NKF27_00475); 3,4-dihydroxy 2-butanone 4-phosphate synthase / GTP cyclohydrolase II: ribBA (NKF27_04445).
* 7,8-Dihydroneopterin 3'-triphosphate <=> 7,8-Dihydromonapterin 3'-triphosphate (R11082, EC 5.1.99.7). Catalysed by D-erythro-7,8-dihydroneopterin triphosphate epimerase: folX (NKF27_12595).
* 7,8-Dihydroneopterin => 7,8-Dihydroxanthopterin. 7,8-Dihydroneopterin + Oxygen <=> 7,8-Dihydroxanthopterin + Formate + Glycolaldehyde (R11037, EC 1.13.11.81). Catalysed by 7,8-dihydroneopterin aldolase/epimerase/oxygenase: folB.
* 7,8-Dihydroneopterin <=> 7,8-Dihydromonapterin (R11073, EC 5.1.99.8). Catalysed by 7,8-dihydroneopterin aldolase/epimerase/oxygenase: folB.
* 7,8-Dihydromonapterin => 5,6,7,8-Tetrahydromonapterin. 5,6,7,8-Tetrahydromonapterin + NADP+ <=> 7,8-Dihydromonapterin + NADPH + H+ (R11019, EC 1.5.1.50). Catalysed by dihydromonapterin reductase / dihydrofolate reductase: folM.
* Tetrahydrofolate <=> THF-L-glutamate. ATP + Tetrahydrofolate + L-Glutamate <=> ADP + Orthophosphate + THF-L-glutamate (R00942, EC 6.3.2.17). Catalysed by dihydrofolate synthase / folylpolyglutamate synthase: folC.
* Tetrahydrobiopterin => 4a-Hydroxytetrahydrobiopterin. L-Phenylalanine + Tetrahydrobiopterin + Oxygen <=> L-Tyrosine + 4a-Hydroxytetrahydrobiopterin (R07211, EC 1.14.16.1). Catalysed by phenylalanine-4-hydroxylase: phhA (NKF27_11940).
* Molybdoenzyme molybdenum cofactor => Guanylyl molybdenum cofactor. Molybdoenzyme molybdenum cofactor + GTP <=> Guanylyl molybdenum cofactor + Diphosphate (R11581, EC 2.7.7.77). Catalysed by molybdenum cofactor guanylyltransferase: mobA (NKF27_11535).
* Molybdoenzyme molybdenum cofactor => Cytidylyl molybdenum cofactor. Molybdoenzyme molybdenum cofactor + CTP <=> Cytidylyl molybdenum cofactor + Diphosphate (R11582, EC 2.7.7.76). Catalysed by molybdenum cofactor cytidylyltransferase: NKF27_03195.
* Chorismate => 4-Amino-4-deoxychorismate. Chorismate + L-Glutamine <=> 4-Amino-4-deoxychorismate + L-Glutamate (R01716, EC 2.6.1.85). Catalysed by para-aminobenzoate synthetase component I: pabB (NKF27_14510).
* 4-Amino-4-deoxychorismate => 4-Aminobenzoate. 4-Amino-4-deoxychorismate <=> 4-Aminobenzoate + Pyruvate (R05553, EC 4.1.3.38). Catalysed by 4-amino-4-deoxychorismate lyase: pabC (NKF27_08015).
* THF-polyglutamate <=> THF-polyglutamate. ATP + THF-polyglutamate(n) + L-Glutamate <=> ADP + Orthophosphate + THF-polyglutamate(n+1) (R04241, EC 6.3.2.17). Catalysed by dihydrofolate synthase / folylpolyglutamate synthase: folC.
